BiGG (Jingyi-Cai/OptME): Calvin-Benson cycle
Organism: an organism or community that the file does not name
3 reactions.
The model file names no subsystems; reactions are grouped by the subsystem or pathway that their identifiers have in BiGG, VMH, KEGG or MetaCyc, so a group may be only a fragment of its pathway.

reaction | equation | compartment | EC | gene rule | PMID
FBP_h: Beta-D-Fructose 1,6-bisphosphate 1-phosphohydrolase, chloroplast | D-Fructose 1,6-bisphosphate + H2O => D-Fructose 6-phosphate + Phosphate | chloroplast | 3.1.3.11 | - | -
TKL2_h: Transketolase 2 | D-Fructose 6-phosphate + Glyceraldehyde 3-phosphate <=> D-Erythrose 4-phosphate + D-Xylulose 5-phosphate | chloroplast | - | - | -
FBA_h: Fructose-bisphosphate aldolase, chloroplast | D-Fructose 1,6-bisphosphate <=> Dihydroxyacetone phosphate + Glyceraldehyde 3-phosphate | chloroplast | 4.1.2.13 | - | -